One subsystem of iOpol_ita (iAMB-RWTH-Aachen/Opol-GSMM), a genome-scale metabolic model of an organism or community that the file does not name: 6 reactions and 5 genes.
The model file names no subsystems; reactions are grouped by the subsystem or pathway that their identifiers have in BiGG, VMH, KEGG or MetaCyc, so a group may be only a fragment of its pathway.

1. acid phosphatase, extracellular (secreted), EC 3.1.3.2
   H2O + FMN => Phosphate + Riboflavin  (extracellular space)
   Genes: OGAPODRAFT_76934
   Note: NOTES: PAS_chr2-1_0103

2. riboflavin kinase, mitochondrial, EC 2.7.1.26
   ATP + Riboflavin => H+ + ADP + FMN  (mitochondrion)
   Genes: OGAPODRAFT_95934
   Note: NOTES: PAS_chr4_0996

3. FAD diphosphatase, EC 3.6.1.9, 3.6.1.18
   H2O + FAD => 2 H+ + AMP + FMN  (cytosol)

4. GTP cyclohydrolase II, EC 3.5.4.25
   3 H2O + GTP => 2 H+ + Diphosphate + Formate + 2,5-Diamino-6-hydroxy-4-(5'-phosphoribosylamino)-pyrimidine  (cytosol)
   Genes: OGAPODRAFT_16289
   Note: NOTES: PAS_chr2-1_0736

5. 2,5-diamino-6-ribosylamino-4(3H)-pyrimidinone 5'-phosphate reductase (nadph), EC 1.1.1.302
   H+ + NADPH + 2,5-Diamino-6-hydroxy-4-(5'-phosphoribosylamino)-pyrimidine => NADP + 2,5-diamino-6-ribitylamino-4(3H)-pyrimidinone 5'-phosphate  (cytosol)
   Genes: OGAPODRAFT_82246
   Note: NOTES: PAS_chr3_0156

6. 2,5-diamino-6-ribitylamino-4(3H)-pyrimidinone 5'-phosphate deaminase
   H2O + H+ + 2,5-diamino-6-ribitylamino-4(3H)-pyrimidinone 5'-phosphate => Ammonium + 5-Amino-6-(5'-phosphoribitylamino)uracil  (cytosol)
   Genes: OGAPODRAFT_82845
   Note: NOTES: PAS_chr1-3_0239

Genes: OGAPODRAFT_76934, OGAPODRAFT_82246, OGAPODRAFT_82845, OGAPODRAFT_95934, OGAPODRAFT_16289

Subsystem: Riboflavin metabolism